Porphyrin and chlorophyll metabolism in Eubacterium sp. CAG:786
Subsystem of 1262893.0 (lanl/friendlyNets), a genome-scale metabolic model of Eubacterium sp. CAG:786. It holds 18 reactions and 7 genes.
The model file names no subsystems; reactions are grouped by the subsystem or pathway that their identifiers have in BiGG, VMH, KEGG or MetaCyc, so a group may be only a fragment of its pathway.

1. ATP:cob(I)yrinic acid-a,c-diamide Cobeta-adenosyltransferase, EC 2.5.1.17
   Cob(I)yrinate diamide + ATP + H+ => Triphosphate + Adenosyl cobyrinate diamide  (cytosol)
   Genes: CCY17687.1

2. 5-aminolevulinate hydro-lyase (adding 5-aminolevulinate and cyclizing; porphobilinogen-forming), EC 4.2.1.24
   2 5-Aminolevulinate => 2 H2O + H+ + Porphobilinogen  (cytosol)
   Genes: CCY20322.1

3. porphobilinogen:(4-[2-carboxyethyl]-3-[carboxymethyl]pyrrol-2-yl)methyltransferase (hydrolysing), EC 2.5.1.61, 4.3.1.8
   4 Porphobilinogen + H2O => Hydroxymethylbilane + 4 NH3  (cytosol)
   Genes: CCY20326.1

4. Hydroxymethylbilane hydro-lyase(cyclizing), EC 4.2.1.75
   Hydroxymethylbilane => UroporphyrinogenIII + H2O  (cytosol)

5. S-Adenosyl-L-methionine:uroporphyrin-III C-methyltransferase, EC 2.1.1.107
   2 S-Adenosyl-L-methionine + UroporphyrinogenIII => 2 S-Adenosyl-homocysteine + H+ + Precorrin 2  (cytosol)

6. S-Adenosyl-L-methionine:uroporphyrin-III C-methyltransferase, EC 1.3.1.76
   Precorrin 2 + NAD => Sirohydrochlorin + NADH + 2 H+  (cytosol)

7. S-Adenosyl-L-methionine:uroporphyrin-III C-methyltransferase, EC 4.99.1.4
   Sirohydrochlorin + Fe2+ => 2 H+ + Siroheme  (cytosol)

8. (S)-4-Amino-5-oxopentanoate 4,5-aminomutase, EC 5.4.3.8
   5-Aminolevulinate <=> L-Glutamate1-semialdehyde  (cytosol)
   Genes: CCY20319.1

9. L-glutamate-semialdehyde: NADP+ oxidoreductase(L-glutamyl-tRNA(Glu)-forming), EC 1.2.1.70
   NADPH + H+ + L-Glutamyl-tRNA-Glu <=> NADP + L-Glutamate1-semialdehyde + tRNA-Glu  (cytosol)
   Genes: CCY20331.1

10. L-Glutamate:tRNA(Glu) ligase (AMP-forming), EC 6.1.1.17, 6.1.1.24
   tRNA-Glu + ATP + L-Glutamate => L-Glutamyl-tRNA-Glu + PPi + AMP + H+  (cytosol)
   Genes: CCY18139.1 or CCY18139.1

11. ATP:cobinamide Cobeta-adenosyltransferase, EC 2.5.1.17
   Cobinamide + ATP + H+ => Adenosyl cobinamide + Triphosphate  (cytosol)
   Genes: CCY17687.1

12. Adenosyl cobinamide kinase, EC 2.7.1.156
   ATP + Adenosyl cobinamide => Adenosyl cobinamide phosphate + ADP + H+  (cytosol)

13. Adenosyl cobinamide phosphate guanyltransferase, EC 2.7.7.62
   GTP + Adenosyl cobinamide phosphate => Adenosylcobinamide-GDP + PPi + H+  (cytosol)

14. Adenosylcobalamin 5'-phosphate synthase, EC 2.7.8.26
   alpha-Ribazole + Adenosylcobinamide-GDP => H+ + GMP + Calomide  (cytosol)

15. ATP:cob(I)alamin Co-beta-adenosyltransferase, EC 2.5.1.17
   Cbl + ATP => Calomide + Triphosphate  (cytosol)
   Genes: CCY17687.1

16. Nicotinate-nucleotide:dimethylbenzimidazole phospho-D-ribosyltransferase, EC 2.4.2.21
   Nicotinate ribonucleotide + Dimethylbenzimidazole => H+ + Niacin + alpha-Ribazole 5'-phosphate  (cytosol)

17. alpha-ribazole 5-phosphate phosphatase, EC 3.1.3.73
   alpha-Ribazole 5'-phosphate + H2O => alpha-Ribazole + Phosphate  (cytosol)
   Genes: CCY17601.1

18. 7(1)-hydroxychlorophyll-a:NADP+ oxidoreductase, EC 1.1.1.294
   7(1)-Hydroxychlorophyll a + NADP => Chlorophyll b + NADPH + H+  (cytosol)